Pathway: Biosynthesis of cofactors - Glaesserella sp. 15-184
KEGG pathway gle01240
Organism: Glaesserella sp. 15-184 (Prokaryotes > Bacteria > other Gammaproteobacteria > Glaesserella)
The steps and any description are KEGG's general ones. This genome's genes are matched to them by orthology.
Only part of this genome's gene assignments is listed here.
Class: Pathway map

## Heme biosynthesis, plants and bacteria, glutamate => heme (module M00121, complete in this genome)
Step 1: L-Glutamate => L-Glutamyl-tRNA(Glu). tRNA(Glu) + L-Glutamate + ATP <=> L-Glutamyl-tRNA(Glu) + Diphosphate + AMP (R05578, EC 6.1.1.17). Catalysed by glutamyl-tRNA synthetase: CJD39_07470.
Step 2: L-Glutamyl-tRNA(Glu) => (S)-4-Amino-5-oxopentanoate. L-Glutamyl-tRNA(Glu) + NADPH + H+ <=> (S)-4-Amino-5-oxopentanoate + tRNA(Glu) + NADP+ (R04109, EC 1.2.1.70). Catalysed by glutamyl-tRNA reductase: CJD39_01865.
Step 3: (S)-4-Amino-5-oxopentanoate => 5-Aminolevulinate. 5-Aminolevulinate <=> (S)-4-Amino-5-oxopentanoate (R02272, EC 5.4.3.8). Catalysed by glutamate-1-semialdehyde 2,1-aminomutase: hemL (CJD39_10750).
Step 4: 5-Aminolevulinate => Porphobilinogen. 2 5-Aminolevulinate <=> Porphobilinogen + 2 H2O (R00036, EC 4.2.1.24). Catalysed by porphobilinogen synthase: CJD39_07685.
Step 5: Porphobilinogen => Hydroxymethylbilane. 4 Porphobilinogen + H2O <=> Hydroxymethylbilane + 4 Ammonia (R00084, EC 2.5.1.61). Catalysed by hydroxymethylbilane synthase: CJD39_01485.
Step 6: Hydroxymethylbilane => Uroporphyrinogen III. Hydroxymethylbilane <=> Uroporphyrinogen III + H2O (R03165, EC 4.2.1.75). Catalysed by uroporphyrinogen-III synthase: CJD39_01490.
Step 7: Uroporphyrinogen III => Coproporphyrinogen III. Uroporphyrinogen III <=> Coproporphyrinogen III + 4 CO2 (R03197, EC 4.1.1.37). Catalysed by uroporphyrinogen decarboxylase: CJD39_06490.
Step 8: Coproporphyrinogen III => Protoporphyrinogen IX. Coproporphyrinogen III + 2 S-Adenosyl-L-methionine <=> Protoporphyrinogen IX + 2 CO2 + 2 L-Methionine + 2 5'-Deoxyadenosine (R06895, EC 1.3.98.3). Catalysed by oxygen-independent coproporphyrinogen III oxidase: hemN (CJD39_01820).
Step 9: Protoporphyrinogen IX => Protoporphyrin. Protoporphyrinogen IX + 3 Quinone <=> Protoporphyrin + 3 Hydroquinone (R09489, EC 1.3.5.3). Catalysed by menaquinone-dependent protoporphyrinogen oxidase: CJD39_10560.
Step 10: Protoporphyrin => Heme. Protoporphyrin + Fe2+ <=> Heme + 2 H+ (R00310, EC 4.98.1.1). Catalysed by protoporphyrin/coproporphyrin ferrochelatase: CJD39_10430.

## Menaquinone biosynthesis, chorismate (+ polyprenyl-PP) => menaquinol (module M00116, complete in this genome)
Step 1: Chorismate <=> Isochorismate (R01717, EC 5.4.4.2). Catalysed by menaquinone-specific isochorismate synthase: CJD39_00555.
Step 2: Isochorismate => 2-Succinyl-5-enolpyruvyl-6-hydroxy-3-cyclohexene-1-carboxylate. Isochorismate + 2-Oxoglutarate <=> 2-Succinyl-5-enolpyruvyl-6-hydroxy-3-cyclohexene-1-carboxylate + CO2 (R08165, EC 2.2.1.9). Catalysed by 2-succinyl-5-enolpyruvyl-6-hydroxy-3-cyclohexene-1-carboxylate synthase: CJD39_10745.
Step 3: 2-Succinyl-5-enolpyruvyl-6-hydroxy-3-cyclohexene-1-carboxylate => (1R,6R)-6-Hydroxy-2-succinylcyclohexa-2,4-diene-1-carboxylate. 2-Succinyl-5-enolpyruvyl-6-hydroxy-3-cyclohexene-1-carboxylate <=> (1R,6R)-6-Hydroxy-2-succinylcyclohexa-2,4-diene-1-carboxylate + Pyruvate (R08166, EC 4.2.99.20). Catalysed by 2-succinyl-6-hydroxy-2,4-cyclohexadiene-1-carboxylate synthase: CJD39_10740.
Step 4: (1R,6R)-6-Hydroxy-2-succinylcyclohexa-2,4-diene-1-carboxylate => 2-Succinylbenzoate. 2-Succinylbenzoate + H2O <=> (1R,6R)-6-Hydroxy-2-succinylcyclohexa-2,4-diene-1-carboxylate (R04031, EC 4.2.1.113). Catalysed by o-succinylbenzoate synthase: CJD39_01990.
Step 5: 2-Succinylbenzoate => 2-Succinylbenzoyl-CoA. ATP + 2-Succinylbenzoate + CoA <=> AMP + Diphosphate + 2-Succinylbenzoyl-CoA (R04030, EC 6.2.1.26). Catalysed by o-succinylbenzoate---CoA ligase: CJD39_03970.
Step 6: 2-Succinylbenzoyl-CoA => 1,4-Dihydroxy-2-naphthoyl-CoA. 2-Succinylbenzoyl-CoA <=> 1,4-Dihydroxy-2-naphthoyl-CoA + H2O (R07263, EC 4.1.3.36). Catalysed by naphthoate synthase: CJD39_10295.
Step 7: 1,4-Dihydroxy-2-naphthoyl-CoA => 1,4-Dihydroxy-2-naphthoate. 1,4-Dihydroxy-2-naphthoyl-CoA + H2O <=> 1,4-Dihydroxy-2-naphthoate + CoA (R07262, EC 3.1.2.28). Catalysed by 1,4-dihydroxy-2-naphthoyl-CoA hydrolase: CJD39_08450.
Step 8: 1,4-Dihydroxy-2-naphthoate + all-trans-Polyprenyl diphosphate => Demethylmenaquinol. all-trans-Polyprenyl diphosphate + 1,4-Dihydroxy-2-naphthoate <=> Demethylmenaquinol + Diphosphate + CO2 (R10757, EC 2.5.1.74). Catalysed by 1,4-dihydroxy-2-naphthoate polyprenyltransferase: CJD39_11215.
Step 9: Demethylmenaquinol => Menaquinol. Demethylmenaquinol + S-Adenosyl-L-methionine <=> Menaquinol + S-Adenosyl-L-homocysteine (R09736, EC 2.1.1.163). Catalysed by demethylmenaquinone methyltransferase / 2-methoxy-6-polyprenyl-1,4-benzoquinol methylase: CJD39_10570.

## Ubiquinone biosynthesis, prokaryotes, chorismate (+ polyprenyl-PP) => ubiquinol (module M00117, complete in this genome)
Step 1: Chorismate <=> 4-Hydroxybenzoate. 4-Hydroxybenzoate + Pyruvate <=> Chorismate (R01302, EC 4.1.3.40). Catalysed by chorismate lyase: CJD39_10065.
Step 2: 4-Hydroxybenzoate + all-trans-Polyprenyl diphosphate => 4-Hydroxy-3-polyprenylbenzoate. all-trans-Polyprenyl diphosphate + 4-Hydroxybenzoate <=> 4-Hydroxy-3-polyprenylbenzoate + Diphosphate (R05000, EC 2.5.1.39). Catalysed by 4-hydroxybenzoate polyprenyltransferase: ubiA (CJD39_04605).
Step 3: 4-Hydroxy-3-polyprenylbenzoate => 2-Polyprenylphenol. 2-Polyprenylphenol + CO2 <=> 4-Hydroxy-3-polyprenylbenzoate (R04985, EC 4.1.1.98). Catalysed by 4-hydroxy-3-polyprenylbenzoate decarboxylase: CJD39_07025; flavin prenyltransferase: CJD39_04280.
Step 4: 2-Polyprenylphenol => 2-Polyprenyl-6-hydroxyphenol. 2-Polyprenylphenol + NADPH + H+ + Oxygen <=> 2-Polyprenyl-6-hydroxyphenol + NADP+ + H2O (R08768, EC 1.14.13.240). Catalysed by 2-polyprenylphenol 6-hydroxylase: CJD39_01800.
Step 5: 2-Polyprenyl-6-hydroxyphenol => 2-Polyprenyl-6-methoxyphenol. 2-Polyprenyl-6-hydroxyphenol + S-Adenosyl-L-methionine <=> 2-Polyprenyl-6-methoxyphenol + S-Adenosyl-L-homocysteine (R08769, EC 2.1.1.222). Catalysed by 2-polyprenyl-6-hydroxyphenyl methylase / 3-demethylubiquinone-9 3-methyltransferase: CJD39_02205.
Step 6: 2-Polyprenyl-6-methoxyphenol => 2-Methoxy-6-all-trans-polyprenyl-1,4-benzoquinol. Reaction R12658.
Step 7: 2-Methoxy-6-all-trans-polyprenyl-1,4-benzoquinol => 5-Methoxy-2-methyl-3-(all-trans-polyprenyl)benzene-1,4-diol. S-Adenosyl-L-methionine + 2-Methoxy-6-all-trans-polyprenyl-1,4-benzoquinol <=> S-Adenosyl-L-homocysteine + 5-Methoxy-2-methyl-3-(all-trans-polyprenyl)benzene-1,4-diol (R09737, EC 2.1.1.201). Catalysed by demethylmenaquinone methyltransferase / 2-methoxy-6-polyprenyl-1,4-benzoquinol methylase: CJD39_10570.
Step 8: 5-Methoxy-2-methyl-3-(all-trans-polyprenyl)benzene-1,4-diol => 3-Demethylubiquinol. 5-Methoxy-2-methyl-3-(all-trans-polyprenyl)benzene-1,4-diol + Reduced acceptor + Oxygen <=> 3-Demethylubiquinol + Acceptor + H2O (R12067, EC 1.14.99.60). Catalysed by 3-demethoxyubiquinol 3-hydroxylase: ubiF (CJD39_09810).
Step 9: 3-Demethylubiquinol => Ubiquinol. S-Adenosyl-L-methionine + 3-Demethylubiquinol <=> S-Adenosyl-L-homocysteine + Ubiquinol (R12657, EC 2.1.1.64). Catalysed by 2-polyprenyl-6-hydroxyphenyl methylase / 3-demethylubiquinone-9 3-methyltransferase: CJD39_02205.

## Tetrahydrofolate biosynthesis, GTP => THF (module M00126, complete in this genome)
Step 1: GTP => Formamidopyrimidine nucleoside triphosphate. GTP + H2O <=> Formamidopyrimidine nucleoside triphosphate (R00428, EC 3.5.4.16). Catalysed by GTP cyclohydrolase IA: CJD39_05460.
Step 2: Formamidopyrimidine nucleoside triphosphate => 2,5-Diaminopyrimidine nucleoside triphosphate. Formamidopyrimidine nucleoside triphosphate + H2O <=> 2,5-Diaminopyrimidine nucleoside triphosphate + Formate (R05046, EC 3.5.4.16). Catalysed by GTP cyclohydrolase IA: CJD39_05460.
Step 3: 2,5-Diaminopyrimidine nucleoside triphosphate <=> 2,5-Diamino-6-(5'-triphosphoryl-3',4'-trihydroxy-2'-oxopentyl)-amino-4-oxopyrimidine (R05048, EC 3.5.4.16). Catalysed by GTP cyclohydrolase IA: CJD39_05460.
Step 4: 2,5-Diamino-6-(5'-triphosphoryl-3',4'-trihydroxy-2'-oxopentyl)-amino-4-oxopyrimidine => 7,8-Dihydroneopterin 3'-triphosphate. 7,8-Dihydroneopterin 3'-triphosphate + H2O <=> 2,5-Diamino-6-(5'-triphosphoryl-3',4'-trihydroxy-2'-oxopentyl)-amino-4-oxopyrimidine (R04639, EC 3.5.4.16). Catalysed by GTP cyclohydrolase IA: CJD39_05460.
Step 5: 7,8-Dihydroneopterin 3'-triphosphate => Dihydroneopterin phosphate. 7,8-Dihydroneopterin 3'-triphosphate + H2O <=> Dihydroneopterin phosphate + Diphosphate (R04638, EC 3.6.1.67). Catalysed by dihydroneopterin triphosphate diphosphatase: CJD39_05000.
Step 6: Dihydroneopterin phosphate => 7,8-Dihydroneopterin. Reaction R04621.
Step 7: 7,8-Dihydroneopterin => 6-(Hydroxymethyl)-7,8-dihydropterin. 7,8-Dihydroneopterin <=> Glycolaldehyde + 6-(Hydroxymethyl)-7,8-dihydropterin (R03504, EC 4.1.2.25). Catalysed by 7,8-dihydroneopterin aldolase/epimerase/oxygenase: folB (CJD39_10690).
Step 8: 6-(Hydroxymethyl)-7,8-dihydropterin => 6-Hydroxymethyl-7,8-dihydropterin diphosphate. ATP + 6-(Hydroxymethyl)-7,8-dihydropterin <=> AMP + 6-Hydroxymethyl-7,8-dihydropterin diphosphate (R03503, EC 2.7.6.3). Catalysed by 2-amino-4-hydroxy-6-hydroxymethyldihydropteridine diphosphokinase: folK (CJD39_05615).
Step 9: From the product of step 7: 6-(Hydroxymethyl)-7,8-dihydropterin => Dihydropteroate. 6-(Hydroxymethyl)-7,8-dihydropterin + 4-Aminobenzoate <=> Dihydropteroate + H2O (R03066, EC 2.5.1.15). Catalysed by dihydropteroate synthase: folP (CJD39_11345).
Step 10: From the product of step 8: 6-Hydroxymethyl-7,8-dihydropterin diphosphate => Dihydropteroate. 6-Hydroxymethyl-7,8-dihydropterin diphosphate + 4-Aminobenzoate <=> Diphosphate + Dihydropteroate (R03067, EC 2.5.1.15). Catalysed by dihydropteroate synthase: folP.
Step 11: Dihydropteroate => Dihydrofolate. ATP + Dihydropteroate + L-Glutamate <=> ADP + Orthophosphate + Dihydrofolate (R02237, EC 6.3.2.12, 6.3.2.17). Catalysed by dihydrofolate synthase / folylpolyglutamate synthase: CJD39_03405.
Step 12: Dihydrofolate <=> Tetrahydrofolate. Tetrahydrofolate + NAD+ <=> Dihydrofolate + NADH + H+ (R00936, EC 1.5.1.3). Catalysed by dihydrofolate reductase: CJD39_02345. Alternatively: Tetrahydrofolate + NADP+ <=> Dihydrofolate + NADPH + H+ (R00939, EC 1.5.1.3). Catalysed by dihydrofolate reductase: CJD39_02345.

## Pyrimidine ribonucleotide biosynthesis, UMP => UDP/UTP,CDP/CTP (module M00052, complete in this genome)
Step 1: UMP <=> UDP. ATP + UMP <=> ADP + UDP (R00158, EC 2.7.4.22). Catalysed by uridylate kinase: CJD39_02280.
Step 2: UDP <=> UTP. ATP + UDP <=> ADP + UTP (R00156, EC 2.7.4.6). Catalysed by nucleoside-diphosphate kinase: CJD39_06685.
Step 3: UTP => CTP. ATP + UTP + Ammonia <=> ADP + Orthophosphate + CTP (R00571, EC 6.3.4.2). Catalysed by CTP synthase: pyrG (CJD39_06065). Alternatively: ATP + UTP + L-Glutamine + H2O <=> ADP + Orthophosphate + CTP + L-Glutamate (R00573, EC 6.3.4.2). Catalysed by CTP synthase: pyrG.
Step 4: CTP <=> CDP. ATP + CDP <=> ADP + CTP (R00570, EC 2.7.4.6). Catalysed by nucleoside-diphosphate kinase: CJD39_06685.

## Coenzyme A biosynthesis, pantothenate => CoA (module M00120, complete in this genome)
Step 1: Pantothenate => D-4'-Phosphopantothenate. ATP + Pantothenate <=> ADP + D-4'-Phosphopantothenate (R03018, EC 2.7.1.33). Catalysed by type I pantothenate kinase: CJD39_08210.
Step 2: D-4'-Phosphopantothenate => (R)-4'-Phosphopantothenoyl-L-cysteine. CTP + D-4'-Phosphopantothenate + L-Cysteine <=> CMP + Diphosphate + (R)-4'-Phosphopantothenoyl-L-cysteine (R04231, EC 6.3.2.5). Catalysed by phosphopantothenoylcysteine decarboxylase / phosphopantothenate---cysteine ligase: coaBC (CJD39_10350).
Step 3: (R)-4'-Phosphopantothenoyl-L-cysteine => Pantetheine 4'-phosphate. (R)-4'-Phosphopantothenoyl-L-cysteine <=> Pantetheine 4'-phosphate + CO2 (R03269, EC 4.1.1.36). Catalysed by phosphopantothenoylcysteine decarboxylase / phosphopantothenate---cysteine ligase: coaBC.
Step 4: Pantetheine 4'-phosphate => Dephospho-CoA. ATP + Pantetheine 4'-phosphate <=> Diphosphate + Dephospho-CoA (R03035, EC 2.7.7.3). Catalysed by pantetheine-phosphate adenylyltransferase: CJD39_00935.
Step 5: Dephospho-CoA => CoA. ATP + Dephospho-CoA <=> ADP + CoA (R00130, EC 2.7.1.24). Catalysed by dephospho-CoA kinase: CJD39_01700.

## Molybdenum cofactor biosynthesis, GTP => molybdenum cofactor (module M00880, complete in this genome)
Step 1: GTP => (8S)-3',8-Cyclo-7,8-dihydroguanosine 5'-triphosphate. GTP + S-Adenosyl-L-methionine + Reduced acceptor <=> (8S)-3',8-Cyclo-7,8-dihydroguanosine 5'-triphosphate + 5'-Deoxyadenosine + L-Methionine + Acceptor (R09394, EC 4.1.99.22). Catalysed by GTP 3',8-cyclase: CJD39_03605.
Step 2: (8S)-3',8-Cyclo-7,8-dihydroguanosine 5'-triphosphate => Precursor Z. (8S)-3',8-Cyclo-7,8-dihydroguanosine 5'-triphosphate + H2O <=> Precursor Z + Diphosphate (R11372, EC 4.6.1.17). Catalysed by cyclic pyranopterin monophosphate synthase: moaC (CJD39_03610).
Step 3: Precursor Z => Molybdopterin. Precursor Z + 2 Thiocarboxy-[sulfur-carrier protein] <=> Molybdopterin + 2 Sulfur-carrier protein (R09395, EC 2.8.1.12). Catalysed by molybdopterin synthase catalytic subunit: CJD39_03620.
Step 4: Molybdopterin => Adenylated molybdopterin. ATP + Molybdopterin <=> Diphosphate + Adenylated molybdopterin (R09726, EC 2.7.7.75). Catalysed by molybdopterin adenylyltransferase: CJD39_08550.
Step 5: Adenylated molybdopterin => Molybdoenzyme molybdenum cofactor. Adenylated molybdopterin + Molybdate <=> Molybdoenzyme molybdenum cofactor + AMP + H2O (R09735, EC 2.10.1.1). Catalysed by molybdopterin molybdotransferase: CJD39_01975.

## Adenine ribonucleotide biosynthesis, IMP => ADP,ATP (module M00049, complete in this genome)
Step 1: IMP => N6-(1,2-Dicarboxyethyl)-AMP. GTP + IMP + L-Aspartate <=> GDP + Orthophosphate + N6-(1,2-Dicarboxyethyl)-AMP (R01135, EC 6.3.4.4). Catalysed by adenylosuccinate synthase: purA (CJD39_00615).
Step 2: N6-(1,2-Dicarboxyethyl)-AMP => AMP. N6-(1,2-Dicarboxyethyl)-AMP <=> Fumarate + AMP (R01083, EC 4.3.2.2). Catalysed by adenylosuccinate lyase: CJD39_04615.
Step 3: AMP => ADP. ATP + AMP <=> 2 ADP (R00127, EC 2.7.4.3). Catalysed by adenylate kinase: CJD39_06240.
Step 4: ADP => ATP. ATP + NDP <=> ADP + Nucleoside triphosphate (R00331, EC 2.7.4.6). Catalysed by nucleoside-diphosphate kinase: CJD39_06685.

## Lipoic acid biosynthesis, plants and bacteria, octanoyl-ACP => dihydrolipoyl-E2/H (module M00881, complete in this genome)
Step 1: Octanoyl-[acp] => [Lipoyl-carrier protein E2]-N6-octanoyl-L-lysine. Octanoyl-[acp] + Lipoyl-carrier protein E2 <=> [Lipoyl-carrier protein E2]-N6-octanoyl-L-lysine + Acyl-carrier protein (R12427, EC 2.3.1.181). Catalysed by lipoyl(octanoyl) transferase: CJD39_08095.
Step 2: [Lipoyl-carrier protein E2]-N6-octanoyl-L-lysine => Enzyme N6-(dihydrolipoyl)lysine. [Lipoyl-carrier protein E2]-N6-octanoyl-L-lysine + [Fe-S] cluster scaffold protein carrying a [4Fe-4S]2+ cluster + 2 S-Adenosyl-L-methionine + 2 Reduced [2Fe-2S] ferredoxin + 8 H+ <=> Enzyme N6-(dihydrolipoyl)lysine + [Fe-S] cluster scaffold protein + 2 Hydrogen sulfide + 4 Fe2+ + 2 L-Methionine + 2 5'-Deoxyadenosine + 2 Oxidized [2Fe-2S] ferredoxin (R12423, EC 2.8.1.8). Catalysed by lipoyl synthase: lipA (CJD39_08090).
Step 3: From the substrate of step 1: Octanoyl-[acp] => [Glycine cleavage system H]-N6-octanoyl-L-lysine. Octanoyl-[acp] + Glycine cleavage system H <=> [Glycine cleavage system H]-N6-octanoyl-L-lysine + Acyl-carrier protein (R12428, EC 2.3.1.181). Catalysed by lipoyl(octanoyl) transferase: CJD39_08095.
Step 4: [Glycine cleavage system H]-N6-octanoyl-L-lysine => Dihydrolipoylprotein. [Glycine cleavage system H]-N6-octanoyl-L-lysine + [Fe-S] cluster scaffold protein carrying a [4Fe-4S]2+ cluster + 2 S-Adenosyl-L-methionine + 2 Reduced [2Fe-2S] ferredoxin + 8 H+ <=> Dihydrolipoylprotein + [Fe-S] cluster scaffold protein + 2 Hydrogen sulfide + 4 Fe2+ + 2 L-Methionine + 2 5'-Deoxyadenosine + 2 Oxidized [2Fe-2S] ferredoxin (R12424, EC 2.8.1.8). Catalysed by lipoyl synthase: lipA.

## Riboflavin biosynthesis, plants and bacteria, GTP => riboflavin/FMN/FAD (module M00125, partly present)
Step 1: GTP => 2,5-Diamino-6-(5-phospho-D-ribosylamino)pyrimidin-4(3H)-one. GTP + 4 H2O <=> Formate + 2,5-Diamino-6-(5-phospho-D-ribosylamino)pyrimidin-4(3H)-one + 2 Orthophosphate (R00425, EC 3.5.4.25). Catalysed by 3,4-dihydroxy 2-butanone 4-phosphate synthase / GTP cyclohydrolase II: CJD39_00265.
Step 2: 2,5-Diamino-6-(5-phospho-D-ribosylamino)pyrimidin-4(3H)-one => 5-Amino-6-(5'-phosphoribosylamino)uracil. 2,5-Diamino-6-(5-phospho-D-ribosylamino)pyrimidin-4(3H)-one + H2O <=> 5-Amino-6-(5'-phosphoribosylamino)uracil + Ammonia (R03459, EC 3.5.4.26). Catalysed by diaminohydroxyphosphoribosylaminopyrimidine deaminase / 5-amino-6-(5-phosphoribosylamino)uracil reductase: ribD (CJD39_00275).
Step 3: 5-Amino-6-(5'-phosphoribosylamino)uracil => 5-Amino-6-(5'-phospho-D-ribitylamino)uracil. 5-Amino-6-(5'-phospho-D-ribitylamino)uracil + NADP+ <=> 5-Amino-6-(5'-phosphoribosylamino)uracil + NADPH + H+ (R03458, EC 1.1.1.193). Catalysed by diaminohydroxyphosphoribosylaminopyrimidine deaminase / 5-amino-6-(5-phosphoribosylamino)uracil reductase: ribD.
Step 4: 5-Amino-6-(5'-phospho-D-ribitylamino)uracil => 5-Amino-6-(1-D-ribitylamino)uracil. Reaction R07280.
Step 5: New starting compound: D-Ribulose 5-phosphate => L-3,4-Dihydroxybutan-2-one 4-phosphate. D-Ribulose 5-phosphate <=> L-3,4-Dihydroxybutan-2-one 4-phosphate + Formate (R07281, EC 4.1.99.12). Catalysed by 3,4-dihydroxy 2-butanone 4-phosphate synthase / GTP cyclohydrolase II: CJD39_00265.
Step 6: 5-Amino-6-(1-D-ribitylamino)uracil + L-3,4-Dihydroxybutan-2-one 4-phosphate => 6,7-Dimethyl-8-(D-ribityl)lumazine. 5-Amino-6-(1-D-ribitylamino)uracil + L-3,4-Dihydroxybutan-2-one 4-phosphate <=> 6,7-Dimethyl-8-(D-ribityl)lumazine + 2 H2O + Orthophosphate (R04457, EC 2.5.1.78). Catalysed by 6,7-dimethyl-8-ribityllumazine synthase: CJD39_00260.
Step 7: 6,7-Dimethyl-8-(D-ribityl)lumazine => Riboflavin. 2 6,7-Dimethyl-8-(D-ribityl)lumazine <=> Riboflavin + 5-Amino-6-(1-D-ribitylamino)uracil (R00066, EC 2.5.1.9). Catalysed by riboflavin synthase: CJD39_00270.
Step 8: Riboflavin => FMN. ATP + Riboflavin <=> ADP + FMN (R00549, EC 2.7.1.26). Catalysed by riboflavin kinase / FMN adenylyltransferase: ribF (CJD39_11090).
Step 9: FMN => FAD. ATP + FMN <=> Diphosphate + FAD (R00161, EC 2.7.7.2). Catalysed by riboflavin kinase / FMN adenylyltransferase: ribF.

## Pimeloyl-ACP biosynthesis, BioC-BioH pathway, malonyl-ACP => pimeloyl-ACP (module M00572, partly present)
Step 1: Malonyl-[acyl-carrier protein] => Malonyl-[acp] methyl ester. Reaction R09543.
Step 2: Malonyl-[acp] methyl ester => 3-Ketoglutaryl-[acp] methyl ester. Malonyl-[acp] methyl ester + Malonyl-[acyl-carrier protein] <=> 3-Ketoglutaryl-[acp] methyl ester + CO2 + Acyl-carrier protein (R10115, EC 2.3.1.179, 2.3.1.41). Catalysed by 3-oxoacyl-[acyl-carrier-protein] synthase I: CJD39_00610, CJD39_08040; 3-oxoacyl-[acyl-carrier-protein] synthase II: CJD39_08025.
Step 3: 3-Ketoglutaryl-[acp] methyl ester => 3-Hydroxyglutaryl-[acp] methyl ester. 3-Ketoglutaryl-[acp] methyl ester + NADPH + H+ <=> 3-Hydroxyglutaryl-[acp] methyl ester + NADP+ (R10116, EC 1.1.1.100). Catalysed by 3-oxoacyl-[acyl-carrier protein] reductase: fabG (CJD39_07880), CJD39_08030.
Step 4: 3-Hydroxyglutaryl-[acp] methyl ester => Enoylglutaryl-[acp] methyl ester. 3-Hydroxyglutaryl-[acp] methyl ester <=> Enoylglutaryl-[acp] methyl ester + H2O (R10117, EC 4.2.1.59). Catalysed by 3-hydroxyacyl-[acyl-carrier-protein] dehydratase: fabZ (CJD39_01685).
Step 5: Enoylglutaryl-[acp] methyl ester => Glutaryl-[acp] methyl ester. Enoylglutaryl-[acp] methyl ester + NADPH + H+ <=> Glutaryl-[acp] methyl ester + NADP+ (R10118, EC 1.3.1.10). Catalysed by enoyl-[acyl-carrier protein] reductase I: CJD39_04140.
Step 6: Glutaryl-[acp] methyl ester => 3-Ketopimeloyl-[acp] methyl ester. Glutaryl-[acp] methyl ester + Malonyl-[acyl-carrier protein] <=> 3-Ketopimeloyl-[acp] methyl ester + CO2 + Acyl-carrier protein (R10119, EC 2.3.1.179, 2.3.1.41). Catalysed by 3-oxoacyl-[acyl-carrier-protein] synthase I: CJD39_00610, CJD39_08040; 3-oxoacyl-[acyl-carrier-protein] synthase II: CJD39_08025.
Step 7: 3-Ketopimeloyl-[acp] methyl ester => 3-Hydroxypimeloyl-[acp] methyl ester. 3-Ketopimeloyl-[acp] methyl ester + NADPH + H+ <=> 3-Hydroxypimeloyl-[acp] methyl ester + NADP+ (R10120, EC 1.1.1.100). Catalysed by 3-oxoacyl-[acyl-carrier protein] reductase: fabG, CJD39_08030.
Step 8: 3-Hydroxypimeloyl-[acp] methyl ester => Enoylpimeloyl-[acp] methyl ester. 3-Hydroxypimeloyl-[acp] methyl ester <=> Enoylpimeloyl-[acp] methyl ester + H2O (R10121, EC 4.2.1.59). Catalysed by 3-hydroxyacyl-[acyl-carrier-protein] dehydratase: fabZ.
Step 9: Enoylpimeloyl-[acp] methyl ester => Pimeloyl-[acyl-carrier protein] methyl ester. Enoylpimeloyl-[acp] methyl ester + NADPH + H+ <=> Pimeloyl-[acyl-carrier protein] methyl ester + NADP+ (R10122, EC 1.3.1.10). Catalysed by enoyl-[acyl-carrier protein] reductase I: CJD39_04140.
Step 10: Pimeloyl-[acyl-carrier protein] methyl ester => Pimeloyl-[acyl-carrier protein]. Reaction R09725.

## De novo pyrimidine biosynthesis, glutamine (+ PRPP) => UMP (module M00051, partly present)
Step 1: L-Glutamine => Carbamoyl phosphate. 2 ATP + L-Glutamine + HCO3- + H2O <=> 2 ADP + Orthophosphate + L-Glutamate + Carbamoyl phosphate (R00575, EC 6.3.5.5). Catalysed by carbamoyl-phosphate synthase large subunit: carB (CJD39_10995); carbamoyl-phosphate synthase small subunit: CJD39_11010.
Step 2: Carbamoyl phosphate => N-Carbamoyl-L-aspartate. Reaction R01397.
Step 3: N-Carbamoyl-L-aspartate => (S)-Dihydroorotate. Reaction R01993.
Step 4: (S)-Dihydroorotate => Orotate. (S)-Dihydroorotate + Quinone <=> Orotate + Hydroquinone (R01868, EC 1.3.5.2). Catalysed by dihydroorotate dehydrogenase: CJD39_02370.
Step 5: Orotate + 5-Phospho-alpha-D-ribose 1-diphosphate => Orotidine 5'-phosphate. Orotidine 5'-phosphate + Diphosphate <=> Orotate + 5-Phospho-alpha-D-ribose 1-diphosphate (R01870, EC 2.4.2.10). Catalysed by orotate phosphoribosyltransferase: CJD39_05580.
Step 6: Orotidine 5'-phosphate => UMP. Orotidine 5'-phosphate <=> UMP + CO2 (R00965, EC 4.1.1.23). Catalysed by orotidine-5'-phosphate decarboxylase: CJD39_03505.

## C1-unit interconversion, prokaryotes (module M00140, partly present)
Step 1: Tetrahydrofolate => 5,10-Methylenetetrahydrofolate. 5,10-Methylenetetrahydrofolate + Glycine + H2O <=> Tetrahydrofolate + L-Serine (R00945, EC 2.1.2.1). Catalysed by glycine hydroxymethyltransferase: glyA (CJD39_03735).
Step 2: 5,10-Methylenetetrahydrofolate <=> 5,10-Methenyltetrahydrofolate. 5,10-Methylenetetrahydrofolate + NADP+ <=> 5,10-Methenyltetrahydrofolate + NADPH (R01220, EC 1.5.1.5). Catalysed by methylenetetrahydrofolate dehydrogenase (NADP+) / methenyltetrahydrofolate cyclohydrolase: CJD39_02055.
Step 3: 5,10-Methenyltetrahydrofolate <=> 10-Formyltetrahydrofolate. 5,10-Methenyltetrahydrofolate + H2O <=> 10-Formyltetrahydrofolate + H+ (R01655, EC 3.5.4.9). Catalysed by methylenetetrahydrofolate dehydrogenase (NADP+) / methenyltetrahydrofolate cyclohydrolase: CJD39_02055.
Step 4: 10-Formyltetrahydrofolate => Tetrahydrofolate. Reaction R00943.

## Further reactions
Uroporphyrinogen III => Precorrin 2. 2 S-Adenosyl-L-methionine + Uroporphyrinogen III <=> 2 S-Adenosyl-L-homocysteine + Precorrin 2 (R03194, EC 2.1.1.107). Catalysed by uroporphyrin-III C-methyltransferase: CJD39_01495.
Adenylyl-[sulfur-carrier protein] => Thiocarboxy-[sulfur-carrier protein]. [Enzyme]-S-sulfanylcysteine + Adenylyl-[sulfur-carrier protein] + Reduced acceptor <=> AMP + Thiocarboxy-[sulfur-carrier protein] + [Enzyme]-cysteine + Acceptor (R07461, EC 2.8.1.4). Catalysed by tRNA uracil 4-sulfurtransferase: CJD39_01115.
Thiamin monophosphate => Thiamin diphosphate. ATP + Thiamin monophosphate <=> ADP + Thiamin diphosphate (R00617, EC 2.7.4.16). Catalysed by thiamine-monophosphate kinase: thiL (CJD39_06140).
Coproporphyrin III => Fe-coproporphyrin III. Fe-coproporphyrin III + 2 H+ <=> Coproporphyrin III + Fe2+ (R11329, EC 4.99.1.9). Catalysed by protoporphyrin/coproporphyrin ferrochelatase: CJD39_10430.
D-Fructose 6-phosphate => D-Mannose 6-phosphate. D-Mannose 6-phosphate <=> D-Fructose 6-phosphate (R00772, EC 5.3.1.8). Catalysed by mannose-6-phosphate isomerase: manA (CJD39_10905).
D-Glucose 1-phosphate => UDP-glucose. UTP + D-Glucose 1-phosphate <=> Diphosphate + UDP-glucose (R00289, EC 2.7.7.9). Catalysed by UTP--glucose-1-phosphate uridylyltransferase: galU (CJD39_03540).
UDP-glucose => UDP-glucuronate. UDP-glucose + H2O + 2 NAD+ <=> UDP-glucuronate + 2 NADH + 2 H+ (R00286, EC 1.1.1.22). Catalysed by UDPglucose 6-dehydrogenase: CJD39_07355.
2-Oxo-3-hydroxy-4-phosphobutanoate <=> O-Phospho-4-hydroxy-L-threonine. O-Phospho-4-hydroxy-L-threonine + 2-Oxoglutarate <=> 2-Oxo-3-hydroxy-4-phosphobutanoate + L-Glutamate (R05085, EC 2.6.1.52). Catalysed by phosphoserine aminotransferase: CJD39_04005.
Pyridoxine phosphate => Pyridoxal phosphate. Pyridoxine phosphate + Oxygen <=> Hydrogen peroxide + Pyridoxal phosphate (R00278, EC 1.4.3.5). Catalysed by pyridoxamine 5'-phosphate oxidase: pdxH (CJD39_09220).
7,8-Diaminononanoate => Dethiobiotin. ATP + 7,8-Diaminononanoate + CO2 <=> ADP + Orthophosphate + Dethiobiotin (R03182, EC 6.3.3.3). Catalysed by dethiobiotin synthetase: bioD (CJD39_03295).
Dethiobiotin => Biotin. Dethiobiotin + Sulfur donor + 2 S-Adenosyl-L-methionine + 2 e- + 2 H+ <=> Biotin + 2 L-Methionine + 2 5'-Deoxyadenosine (R01078, EC 2.8.1.6). Catalysed by biotin synthase: bioB (CJD39_07340).
L-Valine <=> 3-Methyl-2-oxobutanoic acid. L-Valine + 2-Oxoglutarate <=> 3-Methyl-2-oxobutanoic acid + L-Glutamate (R01214, EC 2.6.1.42). Catalysed by branched-chain amino acid aminotransferase: CJD39_04975.
8-Amino-7-(carboxyamino)nonanoate => Dethiobiotin. 8-Amino-7-(carboxyamino)nonanoate + ATP <=> Dethiobiotin + ADP + Orthophosphate (R12934, EC 6.3.3.3). Catalysed by dethiobiotin synthetase: bioD.
Chorismate => 4-Amino-4-deoxychorismate. Chorismate + L-Glutamine <=> 4-Amino-4-deoxychorismate + L-Glutamate (R01716, EC 2.6.1.85). Catalysed by para-aminobenzoate synthetase component II: CJD39_06890; para-aminobenzoate synthetase component I: CJD39_06915.
4-Amino-4-deoxychorismate => 4-Aminobenzoate. 4-Amino-4-deoxychorismate <=> 4-Aminobenzoate + Pyruvate (R05553, EC 4.1.3.38). Catalysed by 4-amino-4-deoxychorismate lyase: CJD39_06920.
Phylloquinone => Phylloquinol. Phylloquinone + NADH + H+ <=> Phylloquinol + NAD+ (R03816, EC 1.6.5.2). Catalysed by NAD(P)H dehydrogenase (quinone): CJD39_08260.
GTP => 7,8-Dihydroneopterin 3'-triphosphate. GTP + H2O <=> 7,8-Dihydroneopterin 3'-triphosphate + Formate (R00424, EC 3.5.4.16). Catalysed by GTP cyclohydrolase IA: CJD39_05460.
7,8-Dihydroneopterin 3'-triphosphate => 6-Pyruvoyltetrahydropterin. 7,8-Dihydroneopterin 3'-triphosphate <=> 6-Pyruvoyltetrahydropterin + Triphosphate (R04286, EC 4.2.3.12). Catalysed by 6-pyruvoyltetrahydropterin/6-carboxytetrahydropterin synthase: queD (CJD39_05835).
Menaquinone => Menaquinol. Menaquinone + H+ + NADH <=> Menaquinol + NAD+ (R02964, EC 1.6.5.2). Catalysed by NAD(P)H dehydrogenase (quinone): CJD39_08260.
NAD+ => NADP+. ATP + NAD+ <=> ADP + NADP+ (R00104, EC 2.7.1.23). Catalysed by NAD+ kinase: CJD39_00640.
Dihydrofolate <=> Folate. Dihydrofolate + NAD+ <=> Folate + NADH + H+ (R02235, EC 1.5.1.3). Catalysed by dihydrofolate reductase: CJD39_02345.
Folate => Tetrahydrofolate. Tetrahydrofolate + 2 NAD+ <=> Folate + 2 NADH + 2 H+ (R00937, EC 1.5.1.3). Catalysed by dihydrofolate reductase: CJD39_02345.
Tetrahydrofolate <=> THF-L-glutamate. ATP + Tetrahydrofolate + L-Glutamate <=> ADP + Orthophosphate + THF-L-glutamate (R00942, EC 6.3.2.17). Catalysed by dihydrofolate synthase / folylpolyglutamate synthase: CJD39_03405.
Folate => Tetrahydrofolate. Tetrahydrofolate + 2 NADP+ <=> Folate + 2 NADPH + 2 H+ (R00940, EC 1.5.1.3). Catalysed by dihydrofolate reductase: CJD39_02345.
Dihydrofolate <=> Folate. Dihydrofolate + NADP+ <=> Folate + NADPH + H+ (R02236, EC 1.5.1.3). Catalysed by dihydrofolate reductase: CJD39_02345.
Enzyme N6-(dihydrolipoyl)lysine <=> Enzyme N6-(lipoyl)lysine. Enzyme N6-(dihydrolipoyl)lysine + NAD+ <=> Enzyme N6-(lipoyl)lysine + NADH + H+ (R07618, EC 1.8.1.4). Catalysed by dihydrolipoyl dehydrogenase: lpdA (CJD39_03390).
Pyridoxal <=> Pyridoxal phosphate. ATP + Pyridoxal <=> ADP + Pyridoxal phosphate (R00174, EC 2.7.1.35). Catalysed by pyridoxine kinase: CJD39_08600.
L-Methionine => S-Adenosyl-L-methionine. Orthophosphate + Diphosphate + S-Adenosyl-L-methionine <=> ATP + L-Methionine + H2O (R00177, EC 2.5.1.6). Catalysed by S-adenosylmethionine synthetase: metK (CJD39_02085).
Pyridoxine <=> Pyridoxine phosphate. ATP + Pyridoxine <=> ADP + Pyridoxine phosphate (R01909, EC 2.7.1.35). Catalysed by pyridoxine kinase: CJD39_08600.
L-Cysteine => [Enzyme]-S-sulfanylcysteine. [Enzyme]-cysteine + L-Cysteine <=> [Enzyme]-S-sulfanylcysteine + L-Alanine (R07460, EC 2.8.1.7). Catalysed by cysteine desulfurase: CJD39_05350.
7,8-Dihydrobiopterin => Tetrahydrobiopterin. Tetrahydrobiopterin + NADP+ <=> 7,8-Dihydrobiopterin + NADPH + H+ (R11765, EC 1.5.1.3). Catalysed by dihydrofolate reductase: CJD39_02345.
THF-polyglutamate <=> THF-polyglutamate. ATP + THF-polyglutamate(n) + L-Glutamate <=> ADP + Orthophosphate + THF-polyglutamate(n+1) (R04241, EC 6.3.2.17). Catalysed by dihydrofolate synthase / folylpolyglutamate synthase: CJD39_03405.

## Modules complete in this genome
Tetrahydrofolate biosynthesis, GTP => THF (M00126)
Adenine ribonucleotide biosynthesis, IMP => ADP,ATP (M00049)
Pyrimidine ribonucleotide biosynthesis, UMP => UDP/UTP,CDP/CTP (M00052)
Menaquinone biosynthesis, chorismate (+ polyprenyl-PP) => menaquinol (M00116)
Ubiquinone biosynthesis, prokaryotes, chorismate (+ polyprenyl-PP) => ubiquinol (M00117)
Coenzyme A biosynthesis, pantothenate => CoA (M00120)
Heme biosynthesis, plants and bacteria, glutamate => heme (M00121)
Lipoic acid biosynthesis, plants and bacteria, octanoyl-ACP => dihydrolipoyl-E2/H (M00881)
Molybdenum cofactor biosynthesis, GTP => molybdenum cofactor (M00880)
